glutaminyl-tRNAgln biosynthesis via transamidation in an organism or community that the file does not name
Subsystem of L_lactis_310 (DriesClose/Validation-PaRMMoSaHN), a genome-scale metabolic model of an organism or community that the file does not name. It holds 3 reactions and 3 genes.

- H2O + L-Glutamine → L-Glutamate + NH3 in the cytosol. L-Glutamine amidohydrolase (EC 3.5.1.38, 3.5.1.2), encoded by MAHDIM_06835 and MAHDIM_08320.
- ATP + L-Glutamate + tRNA-Glu → PPi + H+ + AMP + L-Glutamyl-tRNA-Glu in the cytosol. L-Glutamate:tRNA(Glu) ligase (AMP-forming) (EC 6.1.1.17), encoded by MAHDIM_11790.
- H2O + D-Glutamine → NH3 + D-Glutamate in the cytosol. D-Glutamine amidohydrolase (EC 3.5.1.38, 3.5.1.2), encoded by MAHDIM_06835 and MAHDIM_08320.

Genes: MAHDIM_06835, MAHDIM_08320, MAHDIM_11790